SRR9220605.asm1 (Gibbons-Lab/2021_microbiome_course_data): Nitrogen metabolism
Organism: an organism or community that the file does not name
22 reactions and 22 genes.
The model file names no subsystems; reactions are grouped by the subsystem or pathway that their identifiers have in BiGG, VMH, KEGG or MetaCyc, so a group may be only a fragment of its pathway.

- Dopamine + H2O + O2 -> 3,4-Dihydroxyphenylacetaldehyde + Hydrogen peroxide + Ammonium in the periplasm. 4-(2-Aminoethyl)-1,2-benzenediol:oxygen oxidoreductase(deaminating)(flavin-containing) (EC 1.4.3.21, 1.4.3.4, 1.4.9.2, 1.4.99.4), encoded by k141_390_144.
- Allantoin + H2O -> Allantoate + H+ in the cytosol. Allantoinase (EC 3.5.2.5), no gene assigned.
- ATP + CO2 + Ammonium <-> ADP + Carbamoyl phosphate + 2 H+ in the cytosol. Carbamate kinase (EC 2.7.2.2), encoded by k141_141_17 or k141_93_17.
- CO2 + H2O <-> Carbonic acid in the cytosol. Carboxylic acid dissociation, encoded by k141_260_163 or k141_53_827.
- H+ + Nicotinamide adenine dinucleotide - reduced + 2 Nitric oxide -> H2O + Nitrous oxide + Nicotinamide adenine dinucleotide in the cytosol. NADH:flavorubredoxin oxidoreductase (EC 1.7.1.14), encoded by k141_93_64 and k141_93_65.
- Nicotinamide adenine dinucleotide - reduced + 2 Nitric oxide + 2 O2 -> H+ + Nicotinamide adenine dinucleotide + 2 Nitrate in the cytosol. Nitric oxide dioxygenase (EC 1.14.12.17), encoded by k141_330_73.
- 2 Reduced ferredoxin + 2 H+ + Nitrate -> 2 Oxidized ferredoxin + H2O + Nitrite in the cytosol. Ferredoxin-nitrate reductase (EC 1.7.7.2), encoded by k141_259_27.
- 5 H+ + 3 Nicotinamide adenine dinucleotide phosphate - reduced + Nitrite -> 2 H2O + 3 Nicotinamide adenine dinucleotide phosphate + Ammonium in the cytosol. Nitrite Reductase (NADPH) (EC 1.7.1.4), encoded by k141_211_36 or k141_259_26.
- 4 H+ + 3 Nicotinamide adenine dinucleotide - reduced + Nitrite -> H2O + 3 Nicotinamide adenine dinucleotide + Ammonium hydroxide in the cytosol. Nitrite reductase (NADH), encoded by k141_211_36 or k141_259_26.
- 4 H+ + 3 Nicotinamide adenine dinucleotide phosphate - reduced + Nitrite -> H2O + 3 Nicotinamide adenine dinucleotide phosphate + Ammonium hydroxide in the cytosol. Nitrite reductase (NADPH) (EC 1.7.1.4), encoded by k141_211_36 or k141_259_26.
- H+ + Nicotinamide adenine dinucleotide - reduced + Nitrate -> H2O + Nicotinamide adenine dinucleotide + Nitrite in the cytosol. Nitrate reductase (NADH) (EC 1.7.1.1, 1.7.1.2), encoded by k141_153_77 or k141_259_27.
- 2 Ferrocytochrome C [cytosol] + 4 H+ [cytosol] + Nitrate [cytosol] -> 2 Ferricytochrome c [cytosol] + H2O [cytosol] + 2 H+ [periplasm] + Nitrite [cytosol]. Nitrate reductase (Cytochrome c) periplasmic, encoded by (k141_132_72 and k141_259_32) or (k141_259_32 and k141_259_33 and k141_259_35).
- Nicotinamide adenine dinucleotide phosphate - reduced + 2 Nitric oxide + 2 O2 -> H+ + Nicotinamide adenine dinucleotide phosphate + 2 Nitrate in the cytosol. Nitric oxide dioxygenase (EC 1.14.12.17), encoded by k141_330_73.
- 2 H+ [periplasm] + Nitrite [periplasm] + 3 Ubiquinol-8 [cytosol] -> 2 H2O [periplasm] + Ammonium [periplasm] + 3 Ubiquinone-8 [cytosol]. Nitrite Reductase (Ubiquinole-8, periplasm), encoded by k141_93_79.
- 2 H+ [periplasm] + 3 Menaquinol 8 [cytosol] + Nitrite [periplasm] -> 2 H2O [periplasm] + 3 Menaquinone 8 [cytosol] + Ammonium [periplasm]. Nitrite Reductase (Menaquinole-8, periplasm), encoded by k141_93_79.
- H2O + O2 + Phenethylamine -> Hydrogen peroxide + Ammonium + Phenylacetaldehyde in the periplasm. Phenethylamine oxidase (EC 1.4.3.21, 1.4.3.22, 1.4.3.4, 1.4.3.6), encoded by k141_390_144.
- H2O + O2 + Tyramine -> 4-Hydroxyphenylacetaldehyde + Hydrogen peroxide + Ammonium in the periplasm. Tyramine:oxygen oxidoreductase(deaminating)(flavin-containing) (periplasm) (EC 1.4.3.21, 1.4.3.22, 1.4.3.4, 1.4.9.2, 1.4.99.4), encoded by k141_390_144.
- H2O + 2 H+ + (-)-Ureidoglycolate -> CO2 + Glyoxylate + 2 Ammonium in the cytosol. Ureidoglycolate hydrolase (EC 3.5.1.116, 3.5.3.19), no gene assigned.
- ATP + Bicarbonate + Urea <-> ADP + Allophanate + H+ + Phosphate in the cytosol. Urea carboxylase (EC 6.3.4.6), encoded by k141_334_15 or k141_3_59.
- Allophanate + H2O + 3 H+ -> 2 CO2 + 2 Ammonium in the cytosol. Allophanate hydrolase (EC 3.5.1.54), encoded by k141_334_15 or k141_3_59 or k141_3_60 or (k141_3_59 and k141_3_60).
- L-Glutamate + H2O + Nicotinamide adenine dinucleotide <-> 2-Oxoglutarate + 2 H+ + Nicotinamide adenine dinucleotide - reduced + Ammonia in the cytosol. Glutamate dehydrogenase (NAD) (EC 1.4.1.2, 1.4.1.3, 1.4.1.4), encoded by k141_53_724.
- 2-Oxoglutarate + 2 Reduced ferredoxin + L-Glutamine + 2 H+ -> 2 Oxidized ferredoxin + 2 L-Glutamate in the cytosol. L-glutamate ferredoxin oxidoreductase (EC 1.4.7.1), encoded by k141_260_119.